ecYeastGEM_HiT (SysBioChalmers/workshops): Fructose and mannose metabolism
Organism: Saccharomyces cerevisiae S288C
46 reactions and 20 genes.

1. D-sorbitol dehydrogenase (D-fructose producing) (arm) (arm_r_0323)
   D-glucitol + NAD → pmet_r_0323  (cytoplasm)
   Genes: SOR2 [YDL246C] or SOR1 [YJR159W]

2. D-sorbitol dehydrogenase (D-fructose producing) (No1) (r_0323No1)
   pmet_r_0323 + 1.7253e-06 prot_Q07786 → D-fructose + H+ + NADH  (cytoplasm)
   Genes: SOR2 [YDL246C]

3. hexokinase (D-fructose:ATP) (arm) (arm_r_0533)
   ATP + D-fructose → pmet_r_0533  (cytoplasm)
   Genes: NGK1 [YLR446W] or HXK1 [YFR053C] or HXK2 [YGL253W]

4. hexokinase (D-fructose:ATP) (No1) (r_0533No1)
   pmet_r_0533 + 4.4587e-06 prot_Q06204 → ADP + D-fructose 6-phosphate + H+  (cytoplasm)
   Genes: NGK1 [YLR446W]

5. 6-phosphofructo-2-kinase (arm) (arm_r_0090)
   ATP + D-fructose 6-phosphate → pmet_r_0090  (cytoplasm)
   Genes: PFK26 [YIL107C] or PFK27 [YOL136C]

6. 6-phosphofructo-2-kinase (No1) (r_0090No1)
   pmet_r_0090 + 0.0019841 prot_P40433 → ADP + beta-D-fructose 2,6-bisphosphate + H+  (cytoplasm)
   Genes: PFK26 [YIL107C]

7. fructose-2,6-bisphosphate 2-phosphatase (arm) (arm_r_0448)
   beta-D-fructose 2,6-bisphosphate + H2O → pmet_r_0448  (cytoplasm)
   Genes: YLR345W or FBP26 [YJL155C]

8. fructose-2,6-bisphosphate 2-phosphatase (No1) (r_0448No1)
   pmet_r_0448 + 2.1368e-05 prot_Q06137 → D-fructose 6-phosphate + phosphate  (cytoplasm)
   Genes: YLR345W

9. phosphofructokinase (arm) (arm_r_0886)
   ATP + D-fructose 6-phosphate → pmet_r_0886  (cytoplasm)
   Genes: PFK2 [YMR205C] or (PFK1 [YGR240C] and PFK2 [YMR205C])

10. phosphofructokinase (No1) (r_0886No1)
   pmet_r_0886 + 7.7809e-07 prot_P16862 → ADP + D-fructose 1,6-bisphosphate + H+  (cytoplasm)
   Genes: PFK2 [YMR205C]

11. fructose-bisphosphatase (No1) (r_0449No1)
   D-fructose 1,6-bisphosphate + H2O + 3.9853e-06 prot_P09201 → D-fructose 6-phosphate + phosphate  (cytoplasm)
   Genes: FBP1 [YLR377C]

12. mannose-6-phosphate isomerase (reversible) (No1) (r_0723_REVNo1)
   D-fructose 6-phosphate + 1.9701e-06 prot_P29952 → D-mannose 6-phosphate  (cytoplasm)
   Genes: PMI40 [YER003C]

13. mannose-6-phosphate isomerase (No1) (r_0723No1)
   D-mannose 6-phosphate + 1.3889e-05 prot_P29952 → D-fructose 6-phosphate  (cytoplasm)
   Genes: PMI40 [YER003C]

14. phosphomannomutase (reversible) (No1) (r_0902_REVNo1)
   D-mannose 6-phosphate + 0.0003367 prot_P07283 → D-mannose 1-phosphate  (cytoplasm)
   Genes: SEC53 [YFL045C]

15. mannose-1-phosphate guanylyltransferase (No1) (r_0722No1)
   D-mannose 1-phosphate + GTP + H+ + 1.418e-06 prot_P41940 → diphosphate + GDP-alpha-D-mannose  (cytoplasm)
   Genes: PSA1 [YDL055C]

16. phosphomannomutase (No1) (r_0902No1)
   D-mannose 1-phosphate + 6.3131e-05 prot_P07283 → D-mannose 6-phosphate  (cytoplasm)
   Genes: SEC53 [YFL045C]

17. fructose-bisphosphate aldolase (No1) (r_0450No1)
   D-fructose 1,6-bisphosphate + 8.547e-06 prot_P14540 → dihydroxyacetone phosphate + glyceraldehyde 3-phosphate  (cytoplasm)
   Genes: FBA1 [YKL060C]

18. triose-phosphate isomerase (No1) (r_1054No1)
   dihydroxyacetone phosphate + 3.2067e-08 prot_P00942 → glyceraldehyde 3-phosphate  (cytoplasm)
   Genes: TPI1 [YDR050C]

19. fructose-bisphosphate aldolase (reversible) (No1) (r_0450_REVNo1)
   dihydroxyacetone phosphate + glyceraldehyde 3-phosphate + 8.547e-06 prot_P14540 → D-fructose 1,6-bisphosphate  (cytoplasm)
   Genes: FBA1 [YKL060C]

20. triose-phosphate isomerase (reversible) (No1) (r_1054_REVNo1)
   glyceraldehyde 3-phosphate + 3.2067e-08 prot_P00942 → dihydroxyacetone phosphate  (cytoplasm)
   Genes: TPI1 [YDR050C]

21. D-fructose 1-phosphate D-glyceraldehyde-3-phosphate-lyase (reversible) (No1) (r_0322_REV)
   D-glyceraldehyde + dihydroxyacetone phosphate → D-fructose 1-phosphate  (cytoplasm)
   Genes: FBA1 [YKL060C]

22. D-fructose 1-phosphate D-glyceraldehyde-3-phosphate-lyase (No1) (r_0322)
   D-fructose 1-phosphate → D-glyceraldehyde + dihydroxyacetone phosphate  (cytoplasm)
   Genes: FBA1 [YKL060C]

23. sedoheptulose 1,7-bisphosphate D-glyceraldehyde-3-phosphate-lyase (reversible) (No1) (r_0990_REV)
   D-erythrose 4-phosphate + dihydroxyacetone phosphate → sedoheptulose 1,7-bisphosphate  (cytoplasm)
   Genes: FBA1 [YKL060C]

24. sedoheptulose 1,7-bisphosphate D-glyceraldehyde-3-phosphate-lyase (No1) (r_0990)
   sedoheptulose 1,7-bisphosphate → D-erythrose 4-phosphate + dihydroxyacetone phosphate  (cytoplasm)
   Genes: FBA1 [YKL060C]

25. phosphofructokinase (No2) (r_0886No2)
   pmet_r_0886 + 4.3268e-07 prot_P16862 + 4.3268e-07 prot_P16861 → ADP + D-fructose 1,6-bisphosphate + H+  (cytoplasm)
   Genes: PFK1 [YGR240C] and PFK2 [YMR205C]

26. fructose-2,6-bisphosphate 2-phosphatase (No2) (r_0448No2)
   pmet_r_0448 + 0.0027778 prot_P32604 → D-fructose 6-phosphate + phosphate  (cytoplasm)
   Genes: FBP26 [YJL155C]

27. 6-phosphofructo-2-kinase (No2) (r_0090No2)
   pmet_r_0090 + 0.0019841 prot_Q12471 → ADP + beta-D-fructose 2,6-bisphosphate + H+  (cytoplasm)
   Genes: PFK27 [YOL136C]

28. hexokinase (D-fructose:ATP) (No2) (r_0533No2)
   pmet_r_0533 + 1.0138e-06 prot_P04806 → ADP + D-fructose 6-phosphate + H+  (cytoplasm)
   Genes: HXK1 [YFR053C]

29. hexokinase (D-fructose:ATP) (No3) (r_0533No3)
   pmet_r_0533 + 2.1924e-06 prot_P04807 → ADP + D-fructose 6-phosphate + H+  (cytoplasm)
   Genes: HXK2 [YGL253W]

30. D-sorbitol dehydrogenase (D-fructose producing) (No2) (r_0323No2)
   pmet_r_0323 + 1.7253e-06 prot_P35497 → D-fructose + H+ + NADH  (cytoplasm)
   Genes: SOR1 [YJR159W]

31. dihydroxyacetone kinase (arm) (arm_r_0354)
   ATP + glycerone → pmet_r_0354  (cytoplasm)
   Genes: DAK2 [YFL053W] or DAK1 [YML070W]

32. dihydroxyacetone kinase (No1) (r_0354No1)
   pmet_r_0354 + 1.1564e-05 prot_P43550 → ADP + dihydroxyacetone phosphate + H+  (cytoplasm)
   Genes: DAK2 [YFL053W]

33. dihydroxyacetone kinase (No2) (r_0354No2)
   pmet_r_0354 + 1.1564e-05 prot_P54838 → ADP + dihydroxyacetone phosphate + H+  (cytoplasm)
   Genes: DAK1 [YML070W]

34. hexokinase (D-glucose:ATP) (arm) (arm_r_0534)
   ATP + D-glucose → pmet_r_0534  (cytoplasm)
   Genes: NGK1 [YLR446W] or GLK1 [YCL040W] or HXK1 [YFR053C] or HXK2 [YGL253W]

35. hexokinase (D-glucose:ATP) (No1) (r_0534No1)
   0.00016633 prot_Q06204 + pmet_r_0534 → ADP + D-glucose 6-phosphate + H+  (cytoplasm)
   Genes: NGK1 [YLR446W]

36. hexokinase (D-glucose:ATP) (No2) (r_0534No2)
   pmet_r_0534 + 1.0138e-06 prot_P17709 → ADP + D-glucose 6-phosphate + H+  (cytoplasm)
   Genes: GLK1 [YCL040W]

37. hexokinase (D-glucose:ATP) (No3) (r_0534No3)
   1.0138e-06 prot_P04806 + pmet_r_0534 → ADP + D-glucose 6-phosphate + H+  (cytoplasm)
   Genes: HXK1 [YFR053C]

38. hexokinase (D-glucose:ATP) (No4) (r_0534No4)
   2.1924e-06 prot_P04807 + pmet_r_0534 → ADP + D-glucose 6-phosphate + H+  (cytoplasm)
   Genes: HXK2 [YGL253W]

39. hexokinase (D-mannose:ATP) (arm) (arm_r_0535)
   ATP + D-mannose → pmet_r_0535  (cytoplasm)
   Genes: NGK1 [YLR446W] or HXK1 [YFR053C] or HXK2 [YGL253W]

40. hexokinase (D-mannose:ATP) (No1) (r_0535No1)
   4.4587e-06 prot_Q06204 + pmet_r_0535 → ADP + D-mannose 6-phosphate + H+  (cytoplasm)
   Genes: NGK1 [YLR446W]

41. hexokinase (D-mannose:ATP) (No2) (r_0535No2)
   1.0138e-06 prot_P04806 + pmet_r_0535 → ADP + D-mannose 6-phosphate + H+  (cytoplasm)
   Genes: HXK1 [YFR053C]

42. hexokinase (D-mannose:ATP) (No3) (r_0535No3)
   2.1924e-06 prot_P04807 + pmet_r_0535 → ADP + D-mannose 6-phosphate + H+  (cytoplasm)
   Genes: HXK2 [YGL253W]

43. L-sorbitol dehydrogenase (L-sorbose-producing) (No1) (r_0691No1)
   L-glucitol + NAD + 1.7253e-06 prot_P35497 → H+ + L-sorbose + NADH  (cytoplasm)
   Genes: SOR1 [YJR159W]

44. phosphofructokinase (s7p) (arm) (arm_r_0887)
   ATP + sedoheptulose 7-phosphate → pmet_r_0887  (cytoplasm)
   Genes: PFK2 [YMR205C] or (PFK1 [YGR240C] and PFK2 [YMR205C])

45. phosphofructokinase (s7p) (No1) (r_0887No1)
   7.7809e-07 prot_P16862 + pmet_r_0887 → ADP + H+ + sedoheptulose 1,7-bisphosphate  (cytoplasm)
   Genes: PFK2 [YMR205C]

46. phosphofructokinase (s7p) (No2) (r_0887No2)
   4.3268e-07 prot_P16862 + 4.3268e-07 prot_P16861 + pmet_r_0887 → ADP + H+ + sedoheptulose 1,7-bisphosphate  (cytoplasm)
   Genes: PFK1 [YGR240C] and PFK2 [YMR205C]

Genes: PFK26, PFK27, FBA1, SOR2, SOR1, DAK2, DAK1, YLR345W, FBP26, FBP1, NGK1, HXK1, HXK2, GLK1, PSA1, PMI40, PFK2, PFK1, SEC53, TPI1